Glycine, serine, alanine, and threonine metabolism in Ruminiclostridium thermocellum AD2
Subsystem of AGORA2 Ruminiclostridium thermocellum AD2, a genome-scale metabolic model of Ruminiclostridium thermocellum AD2, version 2.01. It holds 8 reactions and 10 genes.

1. aspartate kinase, irreversible (ASPKi)
   L-aspartate + ATP -> 4-Phospho-L-aspartate + ADP  (cytosol)
   Genes: AD2_RS06370 or AD2_RS04490

2. aspartate-semialdehyde dehydrogenase (ASAD), EC 1.2.1.11
   L-Aspartate 4-semialdehyde + NADP+ + phosphate <-> 4-Phospho-L-aspartate + H+ + NADPH  (cytosol)
   Genes: AD2_RS06385
   MetaNetX MNXR832

3. Glycine Hydroxymethyltransferase, Reversible (GHMT2r), EC 2.1.2.1
   L-serine + 5,6,7,8-Tetrahydrofolate <-> Glycine + H2O + 5,10-Methylenetetrahydrofolate  (cytosol)
   Genes: AD2_RS05870
   Rhea 15484; KEGG R00945; MetaNetX MNXR100142

4. homoserine dehydrogenase (NADH) (HSDx), EC 1.1.1.3
   L-homoserine + NAD+ <-> L-Aspartate 4-semialdehyde + H+ + NADH  (cytosol)
   Genes: AD2_RS09850 or AD2_RS04485
   MetaNetX MNXR3044

5. homoserine dehydrogenase (NADPH) (HSDy), EC 1.1.1.3
   L-homoserine + NADP+ <-> L-Aspartate 4-semialdehyde + H+ + NADPH  (cytosol)
   Genes: AD2_RS04485 or AD2_RS09850
   MetaNetX MNXR3045

6. 3-Phospho-D-glycerateNAD+ 2-oxidoreductase (PGCDr), EC 1.1.1.95
   3-Phospho-D-glycerate + NAD+ <-> 3-phosphonatooxypyruvate(3-) + H+ + NADH  (cytosol)
   Genes: AD2_RS09915 or AD2_RS02985
   MetaNetX MNXR4184

7. Phosphoserine Transaminase (PSERT), EC 2.6.1.52
   3-phosphonatooxypyruvate(3-) + L-glutamate -> 2-Oxoglutarate + O-Phospho-L-serine  (cytosol)
   Genes: AD2_RS09800
   Rhea 14332; KEGG R04173; MetaNetX MNXR103225

8. Threonine Synthase (THRS), EC 4.2.3.1
   H2O + O-phosphonato-L-homoserine(2-) -> phosphate + L-threonine  (cytosol)
   Genes: AD2_RS04460
   KEGG R01466; MetaNetX MNXR104846

Genes: AD2_RS06385, AD2_RS06370, AD2_RS04490, AD2_RS05870, AD2_RS09850, AD2_RS04485, AD2_RS09915, AD2_RS02985, AD2_RS09800, AD2_RS04460